One subsystem of 168.12 (emmamglass/PATHGENN), a genome-scale metabolic model of Treponema pallidum subsp. pertenue: 5 reactions and 7 genes.
The model file names no subsystems; reactions are grouped by the subsystem or pathway that their identifiers have in BiGG, VMH, KEGG or MetaCyc, so a group may be only a fragment of its pathway.
Gene identifiers with a prefix, such as cdh:CDB402_1400, appear to be sequence matches in KEGG and can belong to other species.

- Mg + Protoporphyrin + H2O + ATP <-> Mg-protoporphyrin IX + ADP + Phosphate + 3 H+ in the cytosol. Magnesium-protoporphyrin IX chelatase (EC 6.6.1.1), encoded by cdh:CDB402_1400.
- Cobalt-precorrin 5B + S-Adenosyl-L-methionine <-> Cobalt-precorrin 6 + S-Adenosyl-homocysteine + H+ in the cytosol. S-Adenosyl-L-Methionine:Cobalt-Precorrin-5B (C1)-Methyltransferase (EC 2.1.1.195), encoded by pth:PTH_0951 or fpra:CG447_11805 or fpr:FP2_02770.
- CoproporphyrinogenIII + 2 S-Adenosyl-L-methionine <-> ProtoporphyrinogenIX + 2 5'-Deoxyadenosine + 2 CO2 + 2 L-Methionine in the cytosol. Coproporphyrinogen-Iii:S-Adenosyl-L-Methionine Oxidoreductase(Decarboxylating) (EC 1.3.98.3, 1.3.99.22), encoded by ssg:Selsp_1763.
- alpha-Ribazole 5'-phosphate + H2O -> alpha-Ribazole + Phosphate in the cytosol. alpha-ribazole 5-phosphate phosphatase (EC 3.1.3.73), encoded by kre:GWK63_00375.
- L-Glutamate1-semialdehyde <-> 5-Aminolevulinate in the cytosol. (S)-4-Amino-5-oxopentanoate 4,5-aminomutase (EC 5.4.3.8), encoded by mgy:MGMSRv2__0130.

Genes: cdh:CDB402_1400, pth:PTH_0951, fpra:CG447_11805, fpr:FP2_02770, ssg:Selsp_1763, kre:GWK63_00375, mgy:MGMSRv2__0130

Subsystem: Porphyrin and chlorophyll metabolism